Transport [c, p] in Saccharomyces cerevisiae S288C
Subsystem of The Consensus Genome-Scale Metabolic Model of Yeast (hongzhonglu/digital_cell_course), a genome-scale metabolic model of Saccharomyces cerevisiae S288C. It holds 26 reactions.

1. 4-hydroxy-2-oxoglutarate transport (r_1610)
   4-hydroxy-2-oxoglutarate [cytoplasm] <-> 4-hydroxy-2-oxoglutarate [peroxisome]

2. acetylcarnitine transport (r_1638)
   O-acetylcarnitine [peroxisome] -> O-acetylcarnitine [cytoplasm]

3. AKG transporter, peroxisome (r_1647)
   2-oxoglutarate [cytoplasm] <-> 2-oxoglutarate [peroxisome]

4. aspartate-glutamate transporter (r_1659)
   L-aspartate [cytoplasm] + L-glutamate [peroxisome] <-> L-aspartate [peroxisome] + L-glutamate [cytoplasm]

5. carnitine transport (r_1673)
   (R)-carnitine [cytoplasm] -> (R)-carnitine [peroxisome]

6. carnitine-acetylcarnitine carrier (r_1674)
   (R)-carnitine [cytoplasm] + O-acetylcarnitine [peroxisome] -> (R)-carnitine [peroxisome] + O-acetylcarnitine [cytoplasm]

7. CO2 transport (r_1695)
   carbon dioxide [cytoplasm] <-> carbon dioxide [peroxisome]

8. coenzyme A transport (r_1700)
   coenzyme A [peroxisome] <-> coenzyme A [cytoplasm]

9. diphosphate transport (r_1747)
   diphosphate [cytoplasm] <-> diphosphate [peroxisome]

10. fatty acid transport (r_1776)
   octanoate [cytoplasm] <-> octanoate [peroxisome]

11. glyoxylate transport (r_1817)
   glyoxylate [cytoplasm] <-> glyoxylate [peroxisome]

12. H+ diffusion (r_1830)
   H+ [cytoplasm] <-> H+ [peroxisome]

13. L-erythro-4-hydroxyglutamate transport (r_1885)
   erythro-4-hydroxy-L-glutamic acid [cytoplasm] <-> erythro-4-hydroxy-L-glutamic acid [peroxisome]

14. NMN transport (r_1971)
   NMN [cytoplasm] <-> NMN [peroxisome]

15. O2 transport (r_1980)
   oxygen [cytoplasm] <-> oxygen [peroxisome]

16. oxidized thioredoxin transport (r_1991)
   TRX1 disulphide [cytoplasm] <-> TRX1 disulphide [peroxisome]

17. reduced thioredoxin transport (r_2037)
   TRX1 [cytoplasm] <-> TRX1 [peroxisome]

18. tyrosine transport (r_2087)
   L-tyrosine [cytoplasm] <-> L-tyrosine [peroxisome]

19. water diffusion (r_2098)
   H2O [cytoplasm] <-> H2O [peroxisome]

20. butyrate (n-C4:0) transport, cytoplasm-peroxisome (r_2229)
   butyrate [cytoplasm] <-> butyrate [peroxisome]

21. hexanoate (n-C6:0) transport, cytoplasm-peroxisome (r_2230)
   hexanoate [cytoplasm] <-> hexanoate [peroxisome]

22. 3-(4-hydroxyphenyl)pyruvate transport (r_4601)
   3-(4-hydroxyphenyl)pyruvate [cytoplasm] + H+ [cytoplasm] <-> 3-(4-hydroxyphenyl)pyruvate [peroxisome] + H+ [peroxisome]
   Note: added after Gapfilling (PR #185); seed:rxn09802; unknown transporter

23. propionate transport, cytosol (r_4686)
   propionate [peroxisome] <-> propionate [cytoplasm]
   Note: added for FA ester pathways (PR #190)

24. citrate/isocitrate antiport (r_1688)
   citrate [cytoplasm] + isocitrate [peroxisome] <-> citrate [peroxisome] + isocitrate [cytoplasm]

25. citrate/malate antiport (r_1689)
   (S)-malate [cytoplasm] + citrate [peroxisome] <-> (S)-malate [peroxisome] + citrate [cytoplasm]

26. malate/oxaloacetate shuttle (r_1930)
   (S)-malate [peroxisome] + oxaloacetate [cytoplasm] <-> (S)-malate [cytoplasm] + oxaloacetate [peroxisome]